Bacillus_thermoamylovorans (opencobra/cobratoolbox): Vitamin B12 metabolism
Organism: Caldibacillus thermoamylovorans
15 reactions and 10 genes.

- adenosyl-cobyric acid + 1-Aminopropan-2-ol <-> Adenosyl cobinamide + H2O in the cytosol. adenosylcobinamide amidohydrolase, encoded by g.239847.CDS.2035.
- Adenosyl cobinamide + ATP -> Adenosyl cobinamide phosphate + ADP + H+ in the cytosol. Adenosyl cobinamide kinase (EC 2.7.1.156), encoded by g.239847.CDS.2579 or g.239847.CDS.857.
- Adenosyl cobinamide phosphate + GTP + H+ -> Adenosine-GDP-cobinamide + Diphosphate in the cytosol. Adenosyl cobinamide phosphate guanyltransferase (EC 2.7.7.62), encoded by g.239847.CDS.2579.
- Adenosine-GDP-cobinamide + N1-(alpha-D-ribosyl)-5,6-dimethylbenzimidazole -> Adenosylcobalamin + GMP + H+ in the cytosol. Adenosylcobalamin 5-phosphate synthase (EC 2.7.8.26), encoded by g.239847.CDS.2958.
- Adenosyl cobinamide + GTP -> Adenosyl cobinamide phosphate + GDP + H+ in the cytosol. Adenosyl cobinamide kinase (GTP), encoded by g.239847.CDS.2579 or g.239847.CDS.857.
- ATP + Cobinamide + H+ <-> Adenosyl cobinamide + triphosphate(5-) in the cytosol. Cobinamide adenyltransferase (EC 2.5.1.17), encoded by unknown gene.
- adenosyl-cobyric acid + 1-Aminopropan-2-ol + ATP -> Adenosyl cobinamide + ADP + H+ + phosphate in the cytosol. adenosylcobinamide-phosphate synthase (EC 6.3.1.10), encoded by g.239847.CDS.2201.
- 2 ATP + Cobyrinate + 2 L-glutamine + H2O -> 2 ADP + Cob(II)yrinate a,c diamide + 2 L-glutamate(1-) + H+ + Diphosphate in the cytosol. Cob(II)yrinate a,c-diamide synthase (glutamine-hydrolysing), encoded by g.239847.CDS.1425.
- 2 ATP + 2 L-glutamine + H2O + Hydrogenobyrinate -> 2 ADP + 2 L-glutamate(1-) + H+ + Hydrogenobyrinate a,c diamide + Diphosphate in the cytosol. Hydrogenobyrinate  <=> Hydrogenobyrinate a,c diamide, encoded by g.239847.CDS.1425.
- N1-(5-Phospho-alpha-D-ribosyl)-5,6-dimethylbenzimidazole + H2O -> phosphate + N1-(alpha-D-ribosyl)-5,6-dimethylbenzimidazole in the cytosol. alpha-ribazole 5-phosphate phosphatase (EC 3.1.3.73), encoded by unknown gene.
- Fe2+ + sirohydrochlorin -> 3 H+ + Siroheme in the cytosol. sirohydrochlorin ferrochelatase (EC 4.99.1.4), encoded by g.239847.CDS.793.
- H+ + L-Threonine O-3-phosphate -> D-1-Aminopropan-2-ol O-phosphate + CO2 in the cytosol. threonine-phosphate decarboxylase, encoded by g.239847.CDS.2584.
- adenosyl-cobyric acid + D-1-Aminopropan-2-ol O-phosphate + ATP -> Adenosyl cobinamide phosphate + ADP + H+ + phosphate in the cytosol. adenosylcobinamide-phosphate synthase (EC 6.3.1.10), encoded by g.239847.CDS.2201.
- S-Adenosyl-L-methionine + Uroporphyrinogen III <-> S-Adenosyl-L-homocysteine + H+ + Precorrin 1 in the cytosol. S adenosyl L methionine uroporphyrinogen III C methyltransferase, encoded by g.239847.CDS.2700 or g.239847.CDS.840.
- S-Adenosyl-L-methionine + Precorrin 1 <-> S-Adenosyl-L-homocysteine + dihydrosirohydrochlorin in the cytosol. S adenosyl L methionine precorrin 1 C methyltransferase, encoded by g.239847.CDS.840 or g.239847.CDS.2700.

Genes: g.239847.CDS.2579, g.239847.CDS.2035, g.239847.CDS.2201, g.239847.CDS.857, g.239847.CDS.2958, g.239847.CDS.1425, g.239847.CDS.840, g.239847.CDS.2700, g.239847.CDS.793, g.239847.CDS.2584